blankName (saracardoso/Metabolic_Models): Phenylalanine, tyrosine and tryptophan biosynthesis
Organism: Homo sapiens
106 reactions and 109 genes.

- O2 + phenylalanine + tetrahydrobiopterin → dihydrobiopterin + H2O + tyrosine in the cytosol. MAR03940 (EC 1.14.16.1), encoded by PAH. PMID 3298976, 4074362. KEGG R01795; MetaNetX MNXR102632, MNXR107174. Closed in the default model.
- O2 + tetrahydrobiopterin + tyrosine → dihydrobiopterin + H2O + L-dopa in the cytosol. MAR06728 (EC 1.14.16.2), encoded by TH. KEGG R01815; MetaNetX MNXR107188. Closed in the default model.
- L-dopa + SAM → 3-O-methyldopa + H+ + SAH in the cytosol. MAR06730 (EC 2.1.1.6), encoded by COMT or LRRC51 or TOMT. PMID 12075857. MetaNetX MNXR103612.
- H+ + L-dopa → CO2 + dopamine in the cytosol. MAR06731 (EC 4.1.1.28), encoded by DDC. Rhea 12273, 12272; KEGG R02080; MetaNetX MNXR107302.
- H2O + salsolinol ⇌ acetaldehyde + dopamine in the cytosol. MAR06734, no gene assigned. PMID 8891913, 10556560, 8891913, 10556560, 8891913, 10556560. MetaNetX MNXR103573.
- 3-methoxytyramine + acetaldehyde → H2O + N-methylsalsolinol in the cytosol. MAR06765, no gene assigned. PMID 8891913, 10556560, 8891913, 8891913, 10556560, 10556560. MetaNetX MNXR103579. Closed in the default model.
- ascorbate + dopamine + O2 → dehydroascorbic acid + H2O + noradrenaline in the cytosol. MAR06741 (EC 1.14.17.1), encoded by DBH. KEGG R02535; MetaNetX MNXR97750.
- noradrenaline + SAM → adrenaline + H+ + SAH in the cytosol. MAR06743 (EC 2.1.1.28), encoded by PNMT. KEGG R02533; MetaNetX MNXR107565.
- adrenaline + H2O + O2 → 3,4-dihydroxymandelaldehyde + H2O2 + methylamine in the cytosol. MAR06745 (EC 1.4.3.4), encoded by MAOB or MAOA. KEGG R02919; MetaNetX MNXR107825.
- 3,4-dihydroxymandelaldehyde + H2O + NAD+ → 3,4-dihydroxymandelate + 2 H+ + NADH in the cytosol. MAR06753 (EC 1.2.1.5), encoded by ALDH3B1 or ALDH3A1 or ALDH3B2 or ALDH1A3. PMID 10424772, 11958479, 3466164. KEGG R04882; MetaNetX MNXR109188, MNXR94840.
- 3,4-dihydroxymandelate + SAM ⇌ H+ + SAH + vanillylmandelate in the cytosol. MAR06755 (EC 2.1.1.6), encoded by COMT or LRRC51 or TOMT. KEGG R04887; MetaNetX MNXR109193.
- 3,4-dihydroxymandelaldehyde + H2O + NADP+ → 3,4-dihydroxymandelate + 2 H+ + NADPH in the cytosol. MAR06754 (EC 1.2.1.5), encoded by ALDH3B1 or ALDH3A1 or ALDH3B2 or ALDH1A3. PMID 11790142, 12604221. KEGG R04883; MetaNetX MNXR109189, MNXR94841. Closed in the default model.
- 3,4-dihydroxymandelaldehyde + H+ + NADH ⇌ 3,4-dihydroxyphenylethyleneglycol + NAD+ in the cytosol. MAR06756 (EC 1.1.1.1), encoded by ADHFE1 or ADH6 or ADH1A or ADH7 or ADH1B or ADH5 or ADH4 or ADH1C. Rhea 31150, 31147; KEGG R04880; MetaNetX MNXR94833.
- adrenaline + SAM → H+ + L-metanephrine + SAH in the cytosol. MAR06746 (EC 2.1.1.6), encoded by COMT or LRRC51 or TOMT. KEGG R02920; MetaNetX MNXR107826.
- H2O + L-metanephrine + O2 → 3-methoxy-4-hydroxyphenylglycolaldehyde + H2O2 + methylamine in the cytosol. MAR06747 (EC 1.4.3.4), encoded by MAOB or MAOA. KEGG R04894; MetaNetX MNXR109199. Closed in the default model.
- 3-methoxy-4-hydroxyphenylglycolaldehyde + H2O + NAD+ → 2 H+ + NADH + vanillylmandelate in the cytosol. MAR06748 (EC 1.2.1.5), encoded by ALDH3B1 or ALDH3A1 or ALDH3B2 or ALDH1A3. PMID 17379813, 18621017. KEGG R04891; MetaNetX MNXR109196, MNXR94928. Closed in the default model.
- 3-methoxy-4-hydroxyphenylglycolaldehyde + H2O + NADP+ → 2 H+ + NADPH + vanillylmandelate in the cytosol. MAR06749 (EC 1.2.1.5), encoded by ALDH3B1 or ALDH3A1 or ALDH3B2 or ALDH1A3. PMID 17379813, 18621017. KEGG R04892; MetaNetX MNXR109197, MNXR94929. Closed in the default model.
- noradrenaline + SAM → H+ + normetanephrine + SAH in the cytosol. MAR06750 (EC 2.1.1.6), encoded by COMT or LRRC51 or TOMT. KEGG R02534; MetaNetX MNXR104267.
- H2O + normetanephrine + O2 → 3-methoxy-4-hydroxyphenylglycolaldehyde + H+ + H2O2 + NH3 in the cytosol. MAR06751 (EC 1.4.3.4), encoded by MAOB or MAOA. KEGG R04893; MetaNetX MNXR101405, MNXR109198. Closed in the default model.
- H2O + noradrenaline + O2 → 3,4-dihydroxymandelaldehyde + H+ + H2O2 + NH3 in the cytosol. MAR06752 (EC 1.4.3.4), encoded by MAOB or MAOA. KEGG R02532; MetaNetX MNXR94988.
- dopamine + H2O + O2 → 3,4-dihydroxyphenylacetaldehyde + H+ + H2O2 + NH3 in the cytosol. MAR06758 (EC 1.4.3.4, 1.4.3.6, 1.4.3.21, 1.4.3.22), encoded by AOC1 or MAOB or AOC3 or AOC2 or MAOA. KEGG R04300; MetaNetX MNXR94989.
- 3,4-dihydroxyphenylacetaldehyde + H2O + NAD+ → 3,4-dihydroxyphenylacetate + 2 H+ + NADH in the cytosol. MAR06760 (EC 1.2.1.5), encoded by ALDH3B1 or ALDH3A1 or ALDH3B2 or ALDH1A3. KEGG R03300; MetaNetX MNXR94831.
- 3,4-dihydroxyphenylacetate + SAM → H+ + homovanillate + SAH in the cytosol. MAR06762 (EC 2.1.1.6), encoded by COMT or LRRC51 or TOMT. KEGG R03304; MetaNetX MNXR108084. Closed in the default model.
- 3,4-dihydroxyphenylacetaldehyde + H2O + NADP+ → 3,4-dihydroxyphenylacetate + 2 H+ + NADPH in the cytosol. MAR06761 (EC 1.2.1.5), encoded by ALDH3B1 or ALDH3A1 or ALDH3B2 or ALDH1A3. KEGG R03302; MetaNetX MNXR94839. Closed in the default model.
- dopamine + SAM → 3-methoxytyramine + H+ + SAH in the cytosol. MAR06763 (EC 2.1.1.6), encoded by COMT or LRRC51 or TOMT. KEGG R04301; MetaNetX MNXR97752.
- 3-methoxytyramine + H2O + O2 → 3-methoxy-4-hydroxyphenylacetaldehyde + H+ + H2O2 + NH3 in the cytosol. MAR06764 (EC 1.4.3.4), encoded by MAOB or MAOA. KEGG R04890; MetaNetX MNXR94931.
- 3-methoxy-4-hydroxyphenylacetaldehyde + H2O + NAD+ → 2 H+ + homovanillate + NADH in the cytosol. MAR06766 (EC 1.2.1.5), encoded by ALDH3B1 or ALDH3A1 or ALDH3B2 or ALDH1A3. PMID 17379813, 18621017. KEGG R04888; MetaNetX MNXR109194, MNXR94912.
- 3-methoxy-4-hydroxyphenylacetaldehyde + H2O + NADP+ → 2 H+ + homovanillate + NADPH in the cytosol. MAR06767 (EC 1.2.1.5), encoded by ALDH3B1 or ALDH3A1 or ALDH3B2 or ALDH1A3. PMID 1898068. KEGG R04889; MetaNetX MNXR105380, MNXR109195. Closed in the default model.
- 6,7-dihydroxy-1,2,3,4-tetrahydroisoquinoline + H2O ⇌ dopamine + formaldehyde in the cytosol. MAR06807, no gene assigned. PMID 8891913. MetaNetX MNXR103617.
- dopamine + H2O2 → dopamine-O-quinone + 2 H2O in the cytosol. MAR06808 (EC 1.11.1.7), encoded by PRDX6 or EPX or PXDN or PXDNL or LPO. PMID 9164836. MetaNetX MNXR103787. Closed in the default model.
- dopamine-O-quinone + H2O2 → dopaminochrome + H+ + 2 H2O in the cytosol. MAR06813 (EC 1.11.1.7, 1.11.1.8, 1.11.2.2), encoded by MPO or TPO or PRDX6 or EPX or LPO. Closed in the default model.
- dopaminochrome + H+ + NADPH → leukoaminochrome + NADP+ in the cytosol. MAR06817 (EC 1.6.5.5), encoded by CRYZ. PMID 9164836. MetaNetX MNXR103695. Closed in the default model.
- 2 H+ + O2 + tyrosine → H2O + L-dopa in the cytosol. MAR06729 (EC 1.14.18.1), encoded by TYR. KEGG R00731; MetaNetX MNXR106657. Closed in the default model.
- AKG + tyrosine → 4-hydroxyphenylpyruvate + glutamate in the cytosol. MAR06768 (EC 2.6.1.1, 2.6.1.5, 2.6.1.57), encoded by GOT1 or GOT2 or TAT. PMID 15865, 3207426, 4396841, 7719646, 7999802. KEGG R00734; MetaNetX MNXR105000. Closed in the default model.
- 4-hydroxyphenylpyruvate + O2 → CO2 + homogentisate in the cytosol. MAR06772 (EC 1.13.11.27), encoded by HPD. PMID 2014797, 3037254, 4627454. Rhea 16190, 16189; KEGG R02521; MetaNetX MNXR94843. Closed in the default model.
- homogentisate + O2 → 4-maleylacetoacetate + H+ in the cytosol. MAR06774 (EC 1.13.11.5), encoded by HGD. PMID 7705358, 9244427. Rhea 15450, 15449; KEGG R02519; MetaNetX MNXR100628.
- 4-maleylacetoacetate → fumarylacetoacetate in the cytosol. MAR06776 (EC 5.2.1.2), encoded by GSTZ1. KEGG R03181; MetaNetX MNXR101325.
- fumarylacetoacetate + H2O → acetoacetate + fumarate + H+ in the cytosol. MAR06778 (EC 3.7.1.2), encoded by FAH. PMID 8364576. Rhea 10245, 10244; KEGG R01364; MetaNetX MNXR99706. Closed in the default model.
- 4-hydroxyphenylpyruvate + H+ + NADH → 4-hydroxyphenyllactate + NAD+ in the cytosol. MAR06782 (EC 1.1.1.222, 1.1.1.237), no gene assigned. KEGG R03336; MetaNetX MNXR94842. Closed in the default model.
- 4-hydroxyphenyllactate → 4-coumarate + H2O in the cytosol. MAR06783, no gene assigned. KEGG R08766; MetaNetX MNXR104661.
- 4-coumarate + ATP + CoA → 4-coumaroyl-CoA + AMP + PPi in the cytosol. MAR06784 (EC 6.2.1.12), no gene assigned. KEGG R01616; MetaNetX MNXR94998.
- 4-coumaroyl-CoA + CoA + H2O + NAD+ → 4-hydroxybenzoyl-CoA + acetyl-CoA + H+ + NADH in the cytosol. MAR06785, no gene assigned. KEGG R08767; MetaNetX MNXR95010.
- 4-hydroxybenzoyl-CoA + H2O → 4-hydroxybenzoate + CoA + H+ in the cytosol. MAR06786 (EC 3.1.2.23), no gene assigned. Rhea 11949, 11948; KEGG R01301; MetaNetX MNXR95011.
- 4-hydroxy-2-quinolinecarboxylic acid + glutamate + H2O ⇌ AKG + kynurenine in the cytosol. MAR04222 (EC 2.6.1.7), encoded by AADAT or KYAT3 or KYAT1. PMID 10756023, 10756023.
- 3-hydroxy-L-kynurenine + AKG → 4-(2-amino-3-hydroxyphenyl)-2,4-dioxobutanoate + glutamate in the cytosol. MAR04244 (EC 2.6.1.7), encoded by AADAT or KYAT3 or KYAT1. PMID 1017797. KEGG R04171; MetaNetX MNXR108708, MNXR94895. Closed in the default model.
- 4-(2-amino-3-hydroxyphenyl)-2,4-dioxobutanoate → H2O + xanthurenate in the cytosol. MAR04245, no gene assigned. PMID 18124509, 6027578. Rhea 65893, 65892; KEGG R03954; MetaNetX MNXR105360, MNXR108552. Closed in the default model.
- 3-hydroxy-L-kynurenine + AKG ⇌ glutamate + H2O + xanthurenate in the cytosol. MAR04246 (EC 2.6.1.7), encoded by AADAT or KYAT3 or KYAT1. PMID 10559215, 8908429.
- AKG + phenylalanine → glutamate + phenylpyruvate in the cytosol. MAR06725 (EC 2.6.1.1, 2.6.1.5, 2.6.1.57), encoded by GOT1 or GOT2 or TAT. KEGG R00694; MetaNetX MNXR102631. Closed in the default model.
- O2 + phenylpyruvate → 2-hydroxyphenylacetate + CO2 in the cytosol. MAR06726 (EC 1.13.11.27), encoded by HPD. KEGG R01372.
- 3-hydroxy-L-kynurenine + H2O + NADP+ ⇌ H+ + kynurenine + NADPH + O2 in the cytosol. MAR04220 (EC 1.14.13.9), encoded by KMO. Rhea 20548, 20545; KEGG R01960; MetaNetX MNXR100947.
- H2O + kynurenine → alanine + anthranilate + H+ in the cytosol. MAR04224 (EC 3.7.1.3), encoded by KYNU. PMID 12850267, 2243296, 2732805, 377059, 501446, 6027578, 6466295. KEGG R00987; MetaNetX MNXR100946. Closed in the default model.
- 2 H+ + kynurenine + UDP-glucuronate → 3-hydroxykynurenine-O-beta-D-glucoside + UDP in the cytosol. MAR06720, no gene assigned. Closed in the default model.
- 3-hydroxykynurenine-O-beta-D-glucoside + NADH → 4-(2-amino-3-hydroxyphenyl)-4-oxobutanoic acid-O-glucoside + NAD+ + NH3 in the cytosol. MAR06721 (EC 3.5.4.-), no gene assigned. PMID 10409626. MetaNetX MNXR103675. Closed in the default model.
- H2O + O2 + tyrosine → 4-hydroxyphenylpyruvate + H+ + H2O2 + NH3 in the cytosol. MAR06770 (EC 1.4.3.2), encoded by IL4I1. PMID 15865, 3207426, 4396841, 7719646, 7999802. KEGG R00729; MetaNetX MNXR104995. Closed in the default model.
- H+ + tyrosine → CO2 + tyramine in the cytosol. MAR06787 (EC 4.1.1.28), encoded by DDC. KEGG R00736; MetaNetX MNXR104990.
- H2O + O2 + tyramine → 4-hydroxyphenylacetaldehyde + H+ + H2O2 + NH3 in the cytosol. MAR06789 (EC 1.4.3.4, 1.4.3.21), encoded by AOC1 or MAOB or AOC3 or AOC2 or MAOA. KEGG R02382; MetaNetX MNXR104996.
- 4-hydroxyphenylacetaldehyde + H2O + NAD+ → 4-hydroxyphenylacetate + 2 H+ + NADH in the cytosol. MAR06790 (EC 1.2.1.5), encoded by ALDH3B1 or ALDH3A1 or ALDH3B2 or ALDH1A3. KEGG R02695; MetaNetX MNXR95004.
- 4-hydroxyphenylacetaldehyde + H2O + NADP+ → 4-hydroxyphenylacetate + 2 H+ + NADPH in the cytosol. MAR06791 (EC 1.2.1.5), encoded by ALDH3B1 or ALDH3A1 or ALDH3B2 or ALDH1A3. KEGG R02697; MetaNetX MNXR95016. Closed in the default model.
- O2 + tyrosine → H2O + L-dopaquinone in the cytosol. MAR06874 (EC 1.14.18.1), encoded by TYR. KEGG R02078; MetaNetX MNXR107301. Closed in the default model.
- 2-carboxy-2,3-dihydro-5,6-dihydroxyindole + L-dopaquinone → L-dopa + L-dopachrome in the cytosol. MAR06876, no gene assigned. PMID 11744399. KEGG R03672; MetaNetX MNXR108328. Closed in the default model.
- L-dopachrome → 5,6-dihydroxyindole-2-carboxylate in the cytosol. MAR06888 (EC 5.3.3.12), encoded by DCT. Rhea 13042, 13041; KEGG R03673; MetaNetX MNXR108329. Closed in the default model.
- O2 + tryptophan → L-formylkynurenine in the cytosol. MAR04214 (EC 1.13.11.11, 1.13.11.52), encoded by IDO1 or TDO2 or IDO2. PMID 10564724, 446865, 7514170. KEGG R00678; MetaNetX MNXR104944.
- H2O + L-formylkynurenine → formate + H+ + kynurenine in the cytosol. MAR04216 (EC 3.5.1.49, 3.5.1.9), encoded by AFMID. KEGG R01958; MetaNetX MNXR99596.
- H2O + L-formylkynurenine → alanine + formylanthranilate + H+ in the cytosol. MAR04218 (EC 3.7.1.3), encoded by KYNU. PMID 11354681, 162555, 17334708, 1772066. KEGG R03936; MetaNetX MNXR101060, MNXR108539.
- formylanthranilate + H2O → anthranilate + formate + H+ in the cytosol. MAR04219 (EC 3.5.1.9), encoded by AFMID. PMID 4140137, 4190298. KEGG R00988; MetaNetX MNXR105316, MNXR106774.
- 3-hydroxy-L-kynurenine + H2O → 3-hydroxyanthranilate + alanine in the cytosol. MAR04225 (EC 3.7.1.3), encoded by KYNU. KEGG R02668; MetaNetX MNXR100656.
- 2-amino-3-carboxymuconate semialdehyde + H+ → 2-aminomuconate semialdehyde + CO2 in the cytosol. MAR04231 (EC 4.1.1.45), encoded by ACMSD. PMID 12140278. KEGG R04323; MetaNetX MNXR102410.
- 2-aminomuconate semialdehyde ⇌ H+ + H2O + picolinic acid in the cytosol. MAR04232, no gene assigned. PMID 9291104. MetaNetX MNXR103449.
- 2-aminomuconate semialdehyde + H2O + NAD+ → 2-aminomuconate + 2 H+ + NADH in the cytosol. MAR04233 (EC 1.2.1.32), no gene assigned. KEGG R03889; MetaNetX MNXR95796. Closed in the default model.
- 2-aminomuconate + H2O + NADPH → 2-oxoadipate + NADP+ + NH3 in the cytosol. MAR04235 (EC 1.5.1.-), no gene assigned. KEGG R01938; MetaNetX MNXR95807. Closed in the default model.
- glutaryl-CoA + H+ + ubiquinone → CO2 + crotonyl-CoA + ubiquinol in the mitochondria. MAR04242 (EC 1.3.8.6), encoded by GCDH. PMID 3081514. KEGG R02487; MetaNetX MNXR100293. Closed in the default model.
- FAD + glutaryl-CoA + H+ → CO2 + crotonyl-CoA + FADH2 in the mitochondria. MAR04243 (EC 1.3.8.6), encoded by GCDH. KEGG R02487. Closed in the default model.
- H+ + tryptophan → CO2 + tryptamine in the cytosol. MAR06707 (EC 4.1.1.28), encoded by DDC. KEGG R00685; MetaNetX MNXR101250.
- H2O + O2 + tryptamine → H+ + H2O2 + indole-3-acetaldehyde + NH3 in the cytosol. MAR06713 (EC 1.4.3.4, 1.4.3.22), encoded by AOC1 or MAOB or MAOA. KEGG R02173; MetaNetX MNXR104952.
- H2O + indole-3-acetaldehyde + NAD+ → 2 H+ + indoleacetate + NADH in the cytosol. MAR06714 (EC 1.2.1.3), encoded by ALDH3A2 or ALDH2 or ALDH1B1 or ALDH9A1 or ALDH7A1. KEGG R02678; MetaNetX MNXR95744.
- 5-hydroxy-L-tryptophan + O2 → 5-hydroxy-N-formylkynurenine in the cytosol. MAR06716 (EC 1.13.11.52), encoded by IDO1 or IDO2. KEGG R02702; MetaNetX MNXR107677. Closed in the default model.
- 5-hydroxy-N-formylkynurenine + H2O → 5-hydroxykynurenine + formate + H+ in the cytosol. MAR06717 (EC 3.5.1.9), encoded by AFMID. KEGG R04911; MetaNetX MNXR109212. Closed in the default model.
- 5-hydroxykynurenine + H+ → 5-hydroxykynurenamine + CO2 in the cytosol. MAR06718 (EC 4.1.1.28), encoded by DDC. KEGG R04909; MetaNetX MNXR109210. Closed in the default model.
- 5-hydroxykynurenamine + O2 → 4,6-dihydroxyquinoline + H+ + H2O2 + NH3 in the cytosol. MAR06719 (EC 1.4.3.4), encoded by MAOB or MAOA. KEGG R04908; MetaNetX MNXR109209, MNXR95086. Closed in the default model.
- salsolinol + SAM → H+ + N-methylsalsolinol + SAH in the cytosol. MAR06736 (EC 2.1.1.6), encoded by COMT or LRRC51 or TOMT. PMID 10556560, 8891913, 10556560, 8891913, 10556560, 8891913, 10556560, 8891913. MetaNetX MNXR103578. Closed in the default model.
- H2O + salsolinol-1-carboxylate → dopamine + pyruvate in the cytosol. MAR06738, no gene assigned. PMID 10556560, 10556560, 8891914, 8891914, 8891914, 10556560. MetaNetX MNXR103574. Closed in the default model.
- salsolinol-1-carboxylate → 1,2-dehydrosalsolinol + CO2 + 2 H+ in the cytosol. MAR06740 (EC 4.1.1.28), encoded by DDC. PMID 10556560, 8891913, 10556560, 8891913, 10556560, 8891913, 10556560, 8891913. MetaNetX MNXR103576. Closed in the default model.
- 4,6,7-trihydroxy-1,2,3,4-tetrahydroisoquinoline + H2O → formaldehyde + noradrenaline in the cytosol. MAR06742, no gene assigned. PMID 8891913. MetaNetX MNXR103619. Closed in the default model.
- 5-S-glutathionyl-dopamine → dopamine-O-quinone + GSH in the cytosol. MAR06811 (EC 2.5.1.18), encoded by MGST1 or GSTO2 or GSTP1 or MGST2 or GSTT2 or GSTZ1 or GSTT2B or GSTM1 or GSTM5 or GSTM3 or MGST3 or GSTO1 or HPGDS or GSTM4 or GSTA4 or GSTA3 or GSTA5 or GSTK1 or GSTM2 or GSTA1 or GSTA2. PMID 9164836, 10903891. MetaNetX MNXR103648. Closed in the default model.
- 3,5-diiodo-L-thyronine + NADPH → 3-monoiodo-L-thyronine + iodide + NADP+ in the endoplasmic reticulum. MAR06849 (EC 1.97.1.10), encoded by DIO2 or DIO1. Closed in the default model.
- 3,5-diiodo-L-thyronine + iodide + NADP+ → NADPH + triiodothyronine in the endoplasmic reticulum. MAR06841 (EC 1.97.1.10), encoded by DIO2 or DIO1. Closed in the default model.
- 2-carboxy-2,3-dihydro-5,6-dihydroxyindole + H+ → L-dopaquinone in the cytosol. MAR06875, no gene assigned. PMID 11744399. KEGG R02962; MetaNetX MNXR107855. Closed in the default model.
- 5-S-cysteinyldopa → cysteine + L-dopaquinone in the cytosol. MAR06877, no gene assigned. PMID 8931873, 8819121, 8819121, 8931873, 8819121, 8931873. KEGG R08848; MetaNetX MNXR112341. Closed in the default model.
- 5-S-glutathionyl-L-dopa → GSH + L-dopaquinone in the cytosol. MAR06883 (EC 2.5.1.18), encoded by MGST1 or GSTO2 or GSTP1 or MGST2 or GSTT2 or GSTZ1 or GSTT2B or GSTM1 or GSTM5 or GSTM3 or MGST3 or GSTO1 or HPGDS or GSTM4 or GSTA4 or GSTA3 or GSTA5 or GSTK1 or GSTM2 or GSTA1 or GSTA2. PMID 10903891, 10903891, 10903891, 10903891. MetaNetX MNXR103572. Closed in the default model.
- O2 + phenylalanine → 2-phenylacetamide + CO2 + H2O in the cytosol. MAR07628 (EC 1.11.1.7), encoded by PRDX6 or EPX or PXDN or PXDNL or LPO. KEGG R00690; MetaNetX MNXR106645.
- 2-phenylacetamide + H2O → H+ + NH3 + phenylacetate in the cytosol. MAR07756 (EC 3.5.1.4), encoded by FAAH2. KEGG R02540; MetaNetX MNXR95813.
- ATP + CoA + phenylacetate → AMP + phenylacetyl-CoA + PPi in the cytosol. MAR08794, no gene assigned. KEGG R02539; MetaNetX MNXR102315.
- glutamine + phenylacetyl-CoA → CoA + phenylacetylglutamine in the cytosol. MAR08795, no gene assigned. KEGG R02576; MetaNetX MNXR102611.
- glycine + phenylacetyl-CoA → CoA + H+ + phenylacetylglycine in the cytosol. MAR08796 (EC 2.3.1.13), encoded by GLYAT. Rhea 27851, 27850; KEGG R05841; MetaNetX MNXR102612. Closed in the default model.
- O2 + phenylalanine + tetrahydrobiopterin → 4alpha-hydroxytetrahydrobiopterin + tyrosine in the cytosol. MAR08539 (EC 1.14.16.1), encoded by PAH. KEGG R07211; MetaNetX MNXR102633. Closed in the default model.
- 3,3-diiodo-L-thyronine + iodide + NADP+ ⇌ NADPH + triiodothyronine in the cytosol. MAR06826 (EC 1.97.1.10, 1.97.1.11), encoded by DIO3 or DIO2 or DIO1.
- iodide + NADP+ + triiodothyronine ⇌ NADPH + thyroxine in the cytosol. MAR06854 (EC 1.97.1.10), encoded by DIO2 or DIO1. KEGG R03734; MetaNetX MNXR108382.
- 3,3-diiodo-L-thyronine + PAPS → 3,3-diiodo-L-thyronine-4-O-sulfate + H+ + PAP in the cytosol. MAR06829 (EC 2.8.2.-), encoded by NDST1 or UST or CHST10 or CHST8 or SULT4A1 or CHST5 or HS6ST1 or NDST4 or CHST4 or CHST7 or HS2ST1 or CHST9 or GAL3ST2 or NDST3 or NDST2 or HS6ST2 or SULT1B1 or CHST2 or GAL3ST3 or CHST6 or HS6ST3 or GAL3ST4 or SULT1C4 or SULT1C2. PMID 10199779, 9463486, 8767510, 11397879, 12039030. MetaNetX MNXR103478. Closed in the default model.
- 3,3-diiodo-L-thyronine-4-O-sulfate + H2O → 3,3-diiodo-L-thyronine + H+ + sulfate in the cytosol. MAR06831 (EC 3.1.6.2), encoded by STS. PMID 8767510, 2765556, 7263841, 11861502, 3988241. MetaNetX MNXR103477. Closed in the default model.
- 3,3-diiodo-L-thyronine + iodide + NADP+ ⇌ NADPH + reverse triiodthyronine in the cytosol. MAR06834 (EC 1.97.1.10), encoded by DIO2 or DIO1.
- PAPS + reverse triiodthyronine → 3,5,3-triiodothyronine-4-sulfate + H+ + PAP in the cytosol. MAR06838 (EC 2.8.2.-), encoded by SULT1B1 or SULT1C2. PMID 10199779, 9463486, 8767510, 11397879, 12039030. MetaNetX MNXR103478. Closed in the default model.
- 3,5,3-triiodothyronine-4-sulfate + H2O → H+ + reverse triiodthyronine + sulfate in the cytosol. MAR06839 (EC 3.1.6.2), encoded by STS. PMID 3988241, 8767510, 2765556, 7263841, 11861502. Closed in the default model.
- 3,5-diiodo-L-thyronine + PAPS → 3,5-diiodo-L-thyronine-4-O-sulfate + H+ + PAP in the cytosol. MAR06844 (EC 2.8.2.-), encoded by SULT1B1 or SULT1C2. PMID 10199779, 9463486, 8767510, 11397879, 12039030. MetaNetX MNXR103478. Closed in the default model.
- 3,5-diiodo-L-thyronine-4-O-sulfate + H2O → 3,5-diiodo-L-thyronine + H+ + sulfate in the cytosol. MAR06845 (EC 3.1.6.2), encoded by STS. PMID 3988241, 8767510, 2765556, 7263841, 11861502. Closed in the default model.
- 3-monoiodo-L-thyronine + PAPS → 3-monoiodo-L-thyronine-4-O-sulfate + H+ + PAP in the cytosol. MAR06850 (EC 2.8.2.-), encoded by SULT1B1 or SULT1C2. PMID 10199779, 9463486, 8767510, 11397879, 12039030. MetaNetX MNXR103478. Closed in the default model.
- 3-monoiodo-L-thyronine-4-O-sulfate + H2O → 3-monoiodo-L-thyronine + H+ + sulfate in the cytosol. MAR06851 (EC 3.1.6.2), encoded by STS. PMID 3988241, 8767510, 2765556, 7263841, 11861502. MetaNetX MNXR103480. Closed in the default model.

Genes: PAH, IDO1, TDO2, IDO2, AFMID, KYNU, KMO, AADAT, KYAT3, KYAT1, ACMSD, GCDH, DDC, AOC1, MAOB, MAOA, ALDH3A2, ALDH2, ALDH1B1, ALDH9A1, ALDH7A1, GOT1, GOT2, TAT, HPD, TH, TYR, COMT, LRRC51, TOMT, DBH, PNMT, ALDH3B1, ALDH3A1, ALDH3B2, ALDH1A3, ADHFE1, ADH6, ADH1A, ADH7, ADH1B, ADH5, ADH4, ADH1C, AOC3, AOC2, IL4I1, HGD, GSTZ1, FAH, PRDX6, EPX, PXDN, PXDNL, LPO, MGST1, GSTO2, GSTP1, MGST2, GSTT2, GSTT2B, GSTM1, GSTM5, GSTM3, MGST3, GSTO1, HPGDS, GSTM4, GSTA4, GSTA3, GSTA5, GSTK1, GSTM2, GSTA1, GSTA2, MPO, TPO, CRYZ, DIO3, DIO2, DIO1, NDST1, UST, CHST10, CHST8, SULT4A1, CHST5, HS6ST1, NDST4, CHST4, CHST7, HS2ST1, CHST9, GAL3ST2, NDST3, NDST2, HS6ST2, SULT1B1, CHST2, GAL3ST3, CHST6, HS6ST3, GAL3ST4, SULT1C4, SULT1C2, STS, DCT, FAAH2, GLYAT